137591.34 (emmamglass/ProbioticsAndWomensHealth): Glycerolipid metabolism
Organism: Weissella cibaria
8 reactions and 15 genes.
The model file names no subsystems; reactions are grouped by the subsystem or pathway that their identifiers have in BiGG, VMH, KEGG or MetaCyc, so a group may be only a fragment of its pathway.
The model names genes by KEGG entries, such as clb:Clo1100_3861. These are probably homologs, not this organism's own genes.

1. Phosphatidylglycerol:Membrane-Derived-Oligosaccharide-D-Glucose Glycerophosphotransferase, EC 2.7.8.20
   Diglucosyl-diacylglycerol + Phosphatidylglycerol ⇌ Glycerophosphoglycoglycerolipid + 1,2-Diacyl-sn-glycerol  (cytosol)
   Genes: clb:Clo1100_3861 or orn:DV701_17895 or wcb:AO080_01910 or wcb:AO080_10380

2. ATP:1,2-diacylglycerol 3-phosphotransferase, EC 2.7.1.107
   ATP + 1,2-Diacyl-sn-glycerol ⇌ ADP + H+ + 1,2-diacyl-sn-glycerol 3-phosphate  (cytosol)
   Genes: apr:Apre_0330 or wcb:AO080_09650 or bon:A361_22595

3. Diacylglycerol Acylhydrolase, EC 3.1.1.3, 3.1.1.79
   H2O + 1,2-Diacyl-sn-glycerol ⇌ Glyceride + Carboxylic acid + H+  (cytosol)
   Genes: pser:ABRG53_0493

4. UDPglucose:1,2-diacylglycerol 3-D-glucosyltransferase, EC 2.4.1.157, 2.4.1.336
   UDP-glucose + 1,2-Diacyl-sn-glycerol ⇌ Glcbeta1->3acyl2Gro + UDP  (cytosol)
   Genes: noe:CLI64_05275 or syg:sync_0061

5. Triacylglycerol acylhydrolase, EC 3.1.1.3
   Triglyceride + H2O ⇌ 1,2-Diacyl-sn-glycerol + Fatty acid + H+  (cytosol)
   Genes: pser:ABRG53_0493

6. Glycerol:Nad+ 2-Oxidoreductase, EC 1.1.1.6
   NAD + Glycerol ⇌ NADH + Glycerone + H+  (cytosol)
   Genes: seq:SZO_18150

7. Sn-Glycerol-3-Phosphate Phosphohydrolase, EC 3.1.3.21
   Glycerol-3-phosphate + H2O → Glycerol + Phosphate  (cytosol)
   Genes: vig:BKP57_15180 or apak:AP3564_14910

8. ATP:glycerol 3-phosphotransferase, EC 2.7.1.30
   ATP + Glycerol ⇌ ADP + H+ + Glycerol-3-phosphate  (cytosol)
   Genes: wcb:AO080_00780 or wcb:AO080_06240